AGORA 1.03 Pantoea agglomerans IG1: NAD metabolism
Organism: Pantoea agglomerans IG1
21 reactions and 17 genes.

1. L-aspartate oxidase (ASPO1), EC 1.4.3.16, 1.4.3.2
   L-aspartate(1-) + H2O + O2 → Hydrogen peroxide + Ammonium + Oxaloacetate  (cytosol)
   Genes: g.24285.CDS.1990

2. L-aspartate oxidase (ASPO5), EC 1.5.99
   L-aspartate(1-) + Fumarate → H+ + Iminoaspartate + Succinate  (cytosol)

3. quinolinate synthase (QULNS), EC 2.5.1.72
   Dihydroxyacetone phosphate + Iminoaspartate → 2 H2O + phosphate + quinolinate(2-)  (cytosol)
   Genes: 1110694.4.peg.4

4. Nicotinate-Nucleotide Diphosphorylase (Carboxylating) (NNDPR), EC 2.4.2.19
   2 H+ + 5-Phospho-alpha-D-ribose 1-diphosphate + quinolinate(2-) → CO2 + Nicotinate D-ribonucleotide + Diphosphate  (cytosol)
   Genes: 1110694.4.peg.3677

5. Nicotinate-Nucleotide Adenylyltransferase (NNATr), EC 2.7.7.1, 2.7.7.18
   ATP + H+ + Nicotinate D-ribonucleotide → Deamino-NAD+ + Diphosphate  (cytosol)
   Genes: 1110694.4.peg.2670

6. NAD synthase (nh3) (NADS1), EC 6.3.1.5, 6.3.5.1
   ATP + Deamino-NAD+ + Ammonium → AMP + H+ + NAD+ + Diphosphate  (cytosol)
   Genes: 1110694.4.peg.558

7. NAD Synthase (Glutamine-Hydrolysing) (NADS2), EC 6.3.5.1
   ATP + Deamino-NAD+ + L-glutamine + H2O → AMP + L-glutamate(1-) + H+ + NAD+ + Diphosphate  (cytosol)

8. Nicotinate-nucleotide dimethylbenzimidazole phosphoribosyltransferase (NNDMBRT), EC 2.4.2.21
   5,6-Dimethylbenzimidazole + Nicotinate D-ribonucleotide → N1-(5-Phospho-alpha-D-ribosyl)-5,6-dimethylbenzimidazole + H+ + Nicotinate  (cytosol)
   Genes: unknown gene

9. NAPRTase (NAPRT), EC 2.4.2.11
   H+ + Nicotinate + 5-Phospho-alpha-D-ribose 1-diphosphate → Nicotinate D-ribonucleotide + Diphosphate  (cytosol)
   Genes: g.24285.CDS.307

10. Nicotinate D-Ribonucleotide Phosphohydrolase (NT5C), EC 3.1.3.-, 3.1.3.5
   H2O + Nicotinate D-ribonucleotide → Nicotinate D-ribonucleoside + phosphate  (cytosol)
   Genes: g.24285.CDS.2314

11. nucleotide phosphatase (NP1_r), EC 2.4.2.1
   H+ + Nicotinate + alpha-D-Ribose 1-phosphate ⇌ Nicotinate D-ribonucleoside + phosphate  (cytosol)
   Genes: g.24285.CDS.2833

12. L-aspartate oxidase (ASPO6), EC 1.4.3.16
   L-aspartate(1-) + O2 → Hydrogen peroxide + H+ + Iminoaspartate  (cytosol)
   Genes: g.24285.CDS.1990

13. L-aspartate oxidase (ASPO7)
   L-aspartate(1-) + FMN → Reduced FMN + H+ + Iminoaspartate  (cytosol)
   Genes: 1110694.4.peg.2733

14. NAD Kinase (NADK), EC 2.7.1.23
   ATP + NAD+ → ADP + H+ + NADP+  (cytosol)
   Genes: g.24285.CDS.4298

15. NAD kinase (dTTP) (NADK2), EC 2.7.1.23
   dTTP + NAD+ → dTDP + H+ + NADP+  (cytosol)
   Genes: g.24285.CDS.4298

16. nicotinamide-nucleotide adenylyltransferase (NMNAT), EC 2.7.7.1, 2.7.7.18
   ATP + H+ + NMN → NAD+ + Diphosphate  (cytosol)
   Genes: g.24285.CDS.3398 or g.24285.CDS.2624

17. NMN phosphatase (NMNPH)
   ADP + H+ + NMN → ATP + N-Ribosylnicotinamide  (cytosol)
   Genes: g.24285.CDS.3398 or g.24285.CDS.3044

18. Purine-Nucleoside Phosphorylase (PNP), EC 2.4.2, 2.4.2.1
   phosphate + N-Ribosylnicotinamide ⇌ H+ + Nicotinamide + alpha-D-Ribose 1-phosphate  (cytosol)
   Genes: g.24285.CDS.2833

19. nicotinamidase (NNAM), EC 3.5.1.19
   H2O + Nicotinamide → Nicotinate + Ammonium  (cytosol)
   Genes: g.24285.CDS.1551

20. NAD(P) transhydrogenase (B-specific) (THD1)
   NAD+ + NADPH ⇌ NADH + NADP+  (cytosol)
   Genes: g.24285.CDS.4094 or g.24285.CDS.552 or g.24285.CDS.385

21. NAD(P) transhydrogenase (THD2), EC 1.6.1.1
   2 H+ [extracellular space] + NADH [cytosol] + NADP+ [cytosol] → 2 H+ [cytosol] + NAD+ [cytosol] + NADPH [cytosol]
   Genes: (g.24285.CDS.385 and g.24285.CDS.552) or g.24285.CDS.4094

Genes: g.24285.CDS.1990, 1110694.4.peg.2733, g.24285.CDS.4298, 1110694.4.peg.558, g.24285.CDS.307, g.24285.CDS.3398, g.24285.CDS.2624, g.24285.CDS.3044, g.24285.CDS.1551, 1110694.4.peg.2670, 1110694.4.peg.3677, g.24285.CDS.2833, g.24285.CDS.2314, 1110694.4.peg.4, g.24285.CDS.4094, g.24285.CDS.552, g.24285.CDS.385